One subsystem of SRR9219922.asm1 (Gibbons-Lab/2021_microbiome_course_data), a genome-scale metabolic model of an organism or community that the file does not name: 3 reactions.
The model file names no subsystems; reactions are grouped by the subsystem or pathway that their identifiers have in BiGG, VMH, KEGG or MetaCyc, so a group may be only a fragment of its pathway.

1. FMN dependent monooxygenase  hexanesulfonate
   Flavin mononucleotide reduced C17H21N4O9P + Hexanesulfonate + O2 -> FMN C17H19N4O9P + H2O + H+ + Hexanal + Sulfite  (cytosol)

2. FMN dependent monooxygenase  taurine
   Flavin mononucleotide reduced C17H21N4O9P + O2 + Taurine -> Aminoacetaldehyde C2H5NO + FMN C17H19N4O9P + H2O + H+ + Sulfite  (cytosol)

3. FmnRD dependent monooxygenase  methanesulfonate
   Flavin mononucleotide reduced C17H21N4O9P + Methanesulfonate + O2 -> Formaldehyde + FMN C17H19N4O9P + H2O + H+ + Sulfite  (cytosol)

Subsystem: Phosphate and sulfur